Cardiolipin Biosynthesis CL(8:0/i-13:0/23:0/24:0) (SMP0555640)

Organism: Bos taurus
Category: Metabolite Pathway / Metabolic
Propagated by homology from SMP0378047

Reactions among these elements
1. Dihydroxyacetone phosphate + NADH => Glycerol 3-phosphate + NAD; catalysed by Glycerol-3-phosphate dehydrogenase [NAD(+)], cytoplasmic (GPD1)
2. Octanoyl-CoA + Glycerol 3-phosphate => Coenzyme A + LysoPA(8:0/0:0); catalysed by Glycerol-3-phosphate acyltransferase (GNPAT)
3. LysoPA(8:0/0:0) + Isotridecanoyl-CoA => Coenzyme A + PA(8:0/i-13:0); catalysed by 1-Acyl-sn-glycerol-3-phosphate acyltransferase epsilon

Proteins
Glycerol-3-phosphate dehydrogenase [NAD(+)], cytoplasmic (GPD1, Q5EA88); Glycerol-3-phosphate dehydrogenase [NAD(+)], cytoplasmic (GPD1, Q2HJE6); Phosphatidate cytidylyltransferase 2 (CDS2, A0JNC1); CDP-diacylglycerol--glycerol-3-phosphate 3-phosphatidyltransferase, mitochondrial (PGS1, Q2KJ28); Glycerol-3-phosphate acyltransferase; 1-Acyl-sn-glycerol-3-phosphate acyltransferase epsilon; Phosphatidylglycerophosphatase and protein-tyrosine phosphatase 1; Cardiolipin synthase

Genes in the diagram
GPAM, AGPAT4, PTPMT1, CRLS1

Metabolites
Coenzyme A; Cytidine monophosphate; Cytidine triphosphate; Dihydroxyacetone phosphate; Glycerol 3-phosphate; Hydrogen Ion; Isotridecanoyl-CoA; LysoPA(8:0/0:0); NAD; NADH; Octanoyl-CoA; PA(8:0/i-13:0); PG(16:0/16:0); Phosphate; Pyrophosphate; Water

Summary
Cardiolipin (CL) is an important component of the inner mitochondrial membrane where it constitutes about 20% of the total lipid composition. It is essential for the optimal function of numerous enzymes that are involved in mitochondrial energy metabolism (Wikipedia). Cardiolipin biosynthesis occurs mainly in the mitochondria, but there also exists an alternative synthesis route for CDP-diacylglycerol that takes place in the endoplasmic reticulum. This second route may supplement this pathway. All membrane-localized enzymes are coloured dark green in the image. First, dihydroxyacetone phosphate (or glycerone phosphate) from glycolysis is used by the cytosolic enzyme glycerol-3-phosphate dehydrogenase [NAD(+)] to synthesize sn-glycerol 3-phosphate. Second, the mitochondrial outer membrane enzyme glycerol-3-phosphate acyltransferase esterifies an acyl-group to the sn-1 position of sn-glycerol 3-phosphate to form 1-acyl-sn-glycerol 3-phosphate (lysophosphatidic acid or LPA). Third, the enzyme 1-acyl-sn-glycerol-3-phosphate acyltransferase converts LPA into phosphatidic acid (PA or 1,2-diacyl-sn-glycerol 3-phosphate) by esterifying an acyl-group to the sn-2 position of the glycerol backbone. PA is then transferred to the inner mitochondrial membrane to continue cardiolipin synthesis. Fourth, magnesium-dependent phosphatidate cytidylyltransferase catalyzes the conversion of PA into CDP-diacylglycerol. Fifth, CDP-diacylglycerol--glycerol-3-phosphate 3-phosphatidyltransferase synthesizes phosphatidylglycerophosphate (PGP). Sixth, phosphatidylglycerophosphatase and protein-tyrosine phosphatase dephosphorylates PGP to form phosphatidylglycerol (PG). Last, cardiolipin synthase catalyzes the synthesis of cardiolipin by transferring a phosphatidyl group from a second CDP-diacylglycerol to PG. It requires a divalent metal cation cofactor.

References
PMID 16305752, PMID 16276094, PMID 19393038